One subsystem of CA (cumbof/muODE), a genome-scale metabolic model of an organism or community that the file does not name: 4 reactions and 1 gene.

1. 1,2-Ethanediol:NAD+ oxidoreductase, EC 1.1.1.77
   NAD + 1,2-Ethanediol ⇌ H+ + NADH + Glycolaldehyde  (cytosol)
   Genes: AAVN02000005_1_105
   KEGG R01781; MetaNetX MNXR107167

2. Propane-1,2-diol:NAD+ oxidoreductase, EC 1.1.1.77
   NAD + 1,2-Propanediol ⇌ H+ + NADH + L-Lactaldehyde  (cytosol)
   Genes: AAVN02000005_1_105
   KEGG R02257; MetaNetX MNXR107413

3. (S)-Propane-1,2-diol:NAD+ oxidoreductase, EC 1.1.1.77
   NAD + (2S)-propane-1,2-diol ⇌ H+ + NADH + L-Lactaldehyde  (cytosol)
   Genes: AAVN02000005_1_105

4. (R)-Propane-1,2-diol:NAD+ oxidoreductase, EC 1.1.1.77
   NAD + (R)-1,2-Propanediol ⇌ H+ + NADH + D-Lactaldehyde  (cytosol)
   Genes: AAVN02000005_1_105
   KEGG R03080; MetaNetX MNXR95713

Subsystem: L-lactaldehyde degradation (anaerobic)